Aminoacyl-tRNA biosynthesis in Pelagibacterium halotolerans (strain JCM 15775 / CGMCC 1.7692 / B2)
Subsystem of Path2Models BMID000000141594, a genome-scale metabolic model of Pelagibacterium halotolerans (strain JCM 15775 / CGMCC 1.7692 / B2). It holds 26 reactions and 54 genes.
The model assigns no subsystems; reactions are grouped by the KEGG pathway of their KEGG reaction, so a group may be only a fragment of its pathway. Arrows are two-way because the pipeline did not curate directions.

1. selenophosphate:L-seryl-tRNASec selenium transferase, EC 2.9.1.1
   H(+) + phosphate + L-selenocysteinyl-tRNA(Sec) ⇌ selenophosphate + L-seryl-tRNA(Sec)  (intracellular)
   Genes: KKY_3744 or MetaCyc_GJXT_3736_MONOMER
   KEGG R08219

2. L-serine:tRNASec ligase (AMP-forming), EC 6.1.1.11
   H(+) + ATP + L-serine + tRNA(Sec) ⇌ diphosphate(3-) + AMP + L-seryl-tRNA(Sec)  (intracellular)
   Genes: KKY_1473 or MetaCyc_GJXT_1468_MONOMER
   KEGG R08218

3. L-glutamate:tRNA(Glu) ligase (AMP-forming), EC 6.1.1.17, 6.1.1.24
   ATP + L-glutamate + tRNA(Glu) ⇌ diphosphate(3-) + AMP + L-glutamyl-tRNA(Glu)  (intracellular)
   Genes: KKY_1350 or KKY_883 or MetaCyc_GJXT_1345_MONOMER
   KEGG R05578

4. Glu-tRNA(Gln):L-glutamine amido-ligase(ADP-forming), EC 6.3.5.7
   H2O + ATP + L-glutamine zwitterion + L-glutamyl-tRNA(Glu) ⇌ 2 H(+) + ADP + L-glutamate + Gln-tRNA(Gln) + phosphate  (intracellular)
   Genes: KKY_1591 or KKY_1597 or KKY_1599 or KKY_3726 or MetaCyc_GJXT_1586_MONOMER
   KEGG R03905

5. L-Glutamine:tRNA(Gln) ligase (AMP-forming), EC 6.1.1.18
   H(+) + diphosphate(3-) + AMP + Gln-tRNA(Gln) ⇌ ATP + L-glutamine zwitterion + tRNA(Gln)  (intracellular)
   KEGG R03652

6. Asp-tRNA(Asn):L-glutamine amido-ligase (ADP-forming), EC 6.3.5.6
   H2O + ATP + L-glutamine zwitterion + L-aspartyl-tRNA(Asn) ⇌ 2 H(+) + ADP + L-glutamate + Asn-tRNA(Asn) + phosphate  (intracellular)
   Genes: KKY_1591 or KKY_1597 or KKY_1599 or KKY_3726
   KEGG R04212

7. L-Asparagine:tRNA(Asn) ligase (AMP-forming), EC 6.1.1.22
   H(+) + diphosphate(3-) + AMP + Asn-tRNA(Asn) ⇌ L-asparagine zwitterion + ATP + tRNA(Asn)  (intracellular)
   KEGG R03648

8. L-Glutamate:tRNA(Gln) ligase (AMP-forming), EC 6.1.1.24
   H(+) + ATP + tRNA(Gln) + L-glutamate ⇌ diphosphate(3-) + AMP + L-glutamyl-tRNA(Glu)  (intracellular)
   Genes: MetaCyc_GJXT_882_MONOMER
   KEGG R03651

9. L-Isoleucine:tRNA(Ile) ligase (AMP-forming), EC 6.1.1.5
   H(+) + diphosphate(3-) + AMP + L-isoleucyl-tRNA(Ile) ⇌ L-isoleucine zwitterion + ATP + tRNA(Ile)  (intracellular)
   Genes: KKY_470 or MetaCyc_GJXT_469_MONOMER
   KEGG R03656

10. L-Histidine:tRNA(His) ligase (AMP-forming), EC 6.1.1.21
   H(+) + diphosphate(3-) + AMP + L-histidyl-tRNA(His) ⇌ L-histidine zwitterion + ATP + tRNA(His)  (intracellular)
   Genes: KKY_452 or MetaCyc_GJXT_451_MONOMER
   KEGG R03655

11. L-Phenylalanine:tRNA(Ala) ligase (AMP-forming), EC 6.1.1.20
   H(+) + diphosphate(3-) + AMP + L-phenylalanyl-tRNA(Phe) ⇌ ATP + tRNA(Phe) + L-phenylalanine  (intracellular)
   Genes: KKY_3713 or KKY_3715 or MetaCyc_GJXT_3705_MONOMER or MetaCyc_GJXT_3707_MONOMER
   KEGG R03660

12. L-Arginine:tRNA(Arg) ligase (AMP-forming), EC 6.1.1.19
   2 H(+) + diphosphate(3-) + AMP + Arg-tRNA(Arg) ⇌ ATP + L-argininium(1+) + tRNA(Arg)  (intracellular)
   Genes: KKY_1480 or MetaCyc_GJXT_1475_MONOMER
   KEGG R03646

13. L-Cysteine:tRNA(Cys) ligase (AMP-forming), EC 6.1.1.16
   H(+) + ATP + L-cysteine zwitterion + tRNA(Cys) ⇌ diphosphate(3-) + AMP + L-cysteinyl-tRNA(Cys)  (intracellular)
   Genes: KKY_2561 or KKY_888 or MetaCyc_GJXT_887_MONOMER or MetaCyc_GJXT_2556_MONOMER
   KEGG R03650

14. glycine:tRNA(Gly) ligase (AMP-forming), EC 6.1.1.14
   H(+) + diphosphate(3-) + AMP + glycyl-tRNA(Gly) ⇌ glycine + ATP + tRNA(Gly)  (intracellular)
   Genes: KKY_544 or KKY_552 or MetaCyc_GJXT_543_MONOMER or MetaCyc_GJXT_551_MONOMER
   KEGG R03654

15. L-Aspartate:tRNA(Asp) ligase (AMP-forming), EC 6.1.1.12, 6.1.1.23
   ATP + L-aspartate(1-) + tRNA(Asp) ⇌ diphosphate(3-) + AMP + L-aspartyl-tRNA(Asn)  (intracellular)
   Genes: KKY_1581 or MetaCyc_GJXT_1576_MONOMER
   KEGG R05577

16. L-Serine:tRNA(Ser) ligase (AMP-forming), EC 6.1.1.11
   H(+) + diphosphate(3-) + AMP + L-seryl-tRNA(Ser) ⇌ ATP + L-serine + tRNA(Ser)  (intracellular)
   Genes: KKY_1473 or MetaCyc_GJXT_1468_MONOMER
   KEGG R03662

17. L-Methionine:tRNAMet ligase (AMP-forming), EC 6.1.1.10
   H(+) + diphosphate(3-) + AMP + Met-tRNA(Met) ⇌ ATP + L-methionine zwitterion + tRNA(Met)  (intracellular)
   Genes: KKY_1425 or MetaCyc_GJXT_1420_MONOMER
   KEGG R03659

18. L-Valine:tRNAVal ligase (AMP-forming), EC 6.1.1.9
   H(+) + diphosphate(3-) + AMP + L-valyl-tRNA(Val) ⇌ L-valine zwitterion + ATP + tRNA(Val)  (intracellular)
   Genes: KKY_1488 or MetaCyc_GJXT_1483_MONOMER
   KEGG R03665

19. L-Alanine:tRNA(Ala) ligase (AMP-forming), EC 6.1.1.7
   H(+) + diphosphate(3-) + AMP + Ala-tRNA(Ala) ⇌ ATP + L-alanine zwitterion + tRNA(Ala)  (intracellular)
   Genes: KKY_1843 or MetaCyc_GJXT_1838_MONOMER
   KEGG R03038

20. L-Lysine:tRNALys ligase (AMP-forming), EC 6.1.1.6
   H(+) + ATP + L-lysinium(1+) + MNXM95609 ⇌ diphosphate(3-) + AMP + L-lysyl-tRNA(Lys)  (intracellular)
   Genes: KKY_367 or MetaCyc_GJXT_366_MONOMER
   KEGG R03658

21. L-Leucine:tRNA(Leu) ligase (AMP-forming), EC 6.1.1.4
   H(+) + diphosphate(3-) + AMP + Leu-tRNA(Leu) ⇌ L-leucine zwitterion + ATP + tRNA(Leu)  (intracellular)
   Genes: KKY_3321 or MetaCyc_GJXT_1811_MONOMER or MetaCyc_GJXT_3314_MONOMER
   KEGG R03657

22. L-Threonine:tRNA(Thr) ligase (AMP-forming), EC 6.1.1.3
   H(+) + diphosphate(3-) + AMP + L-threonyl-tRNA(Thr) ⇌ L-threonine zwitterion + ATP + tRNA(Thr)  (intracellular)
   Genes: KKY_1756 or MetaCyc_GJXT_1751_MONOMER
   KEGG R03663

23. L-Tryptophan -tRNA(Trp) ligase (AMP-forming), EC 6.1.1.2
   H(+) + diphosphate(3-) + AMP + L-tryptophyl-tRNA(Trp) ⇌ ATP + tRNA(Trp) + L-tryptophan zwitterion  (intracellular)
   Genes: KKY_3395 or MetaCyc_GJXT_3388_MONOMER
   KEGG R03664

24. L-Tyrosine:tRNA(Tyr) ligase (AMP-forming), EC 6.1.1.1
   H(+) + diphosphate(3-) + AMP + L-tyrosyl-tRNA(Tyr) ⇌ ATP + L-tyrosine zwitterion + tRNA(Tyr)  (intracellular)
   Genes: KKY_1538 or MetaCyc_GJXT_1533_MONOMER
   KEGG R02918

25. L-proline:tRNA(Pro) ligase (AMP-forming), EC 6.1.1.15
   H(+) + diphosphate(3-) + AMP + L-prolyl-tRNA(Pro) ⇌ L-proline + ATP + tRNA(Pro)  (intracellular)
   Genes: KKY_1332 or MetaCyc_GJXT_1327_MONOMER or MetaCyc_GJXT_1938_MONOMER
   KEGG R03661

26. 10-Formyltetrahydrofolate:L-methionyl-tRNA N-formyltransferase, EC 2.1.2.9
   (6S)-5,6,7,8-tetrahydrofolate + N-formylmethionyl-tRNA(fMet) ⇌ 10-formyltetrahydrofolate(2-) + Met-tRNA(Met)  (intracellular)
   Genes: KKY_55
   KEGG R03940

Genes: KKY_3744, MetaCyc_GJXT_3736_MONOMER, KKY_55, KKY_1350, KKY_883, MetaCyc_GJXT_1345_MONOMER, KKY_470, MetaCyc_GJXT_469_MONOMER, KKY_452, MetaCyc_GJXT_451_MONOMER, KKY_3713, KKY_3715, MetaCyc_GJXT_3705_MONOMER, MetaCyc_GJXT_3707_MONOMER, KKY_1480, MetaCyc_GJXT_1475_MONOMER, KKY_2561, KKY_888, MetaCyc_GJXT_887_MONOMER, MetaCyc_GJXT_2556_MONOMER, KKY_544, KKY_552, MetaCyc_GJXT_543_MONOMER, MetaCyc_GJXT_551_MONOMER, KKY_1581, MetaCyc_GJXT_1576_MONOMER, KKY_1473, MetaCyc_GJXT_1468_MONOMER, KKY_1425, MetaCyc_GJXT_1420_MONOMER, KKY_1488, MetaCyc_GJXT_1483_MONOMER, KKY_1843, MetaCyc_GJXT_1838_MONOMER, KKY_367, MetaCyc_GJXT_366_MONOMER, KKY_3321, MetaCyc_GJXT_1811_MONOMER, MetaCyc_GJXT_3314_MONOMER, KKY_1756, MetaCyc_GJXT_1751_MONOMER, KKY_3395, MetaCyc_GJXT_3388_MONOMER, KKY_1538, MetaCyc_GJXT_1533_MONOMER, KKY_1332, MetaCyc_GJXT_1327_MONOMER, MetaCyc_GJXT_1938_MONOMER, KKY_1591, KKY_1597, KKY_1599, KKY_3726, MetaCyc_GJXT_1586_MONOMER, MetaCyc_GJXT_882_MONOMER